Methionine and cysteine metabolism in Helicobacter pylori Hp H 16
Subsystem of AGORA2 Helicobacter pylori Hp H 16, a genome-scale metabolic model of Helicobacter pylori Hp H 16, version 2.01. It holds 13 reactions and 12 genes.
Reactions are grouped by the subsystem they have in other AGORA2 strains.

1. 3-Mercaptopyruvate Sulfurtransferase (MCPST), EC 2.8.1.2
   hydrogen cyanide + 3-mercaptopyruvate => proton + Pyruvate + thiocyanate  (cytoplasm)
   Genes: AYS25_RS00940 or WP_000376944.1 or WP_001155648.1

2. L-methionine-S-oxide reductase, reversible (METSOXR1r), EC 1.8.4.13, 1.8.4.14
   L-Methionine Sulfoxide + Reduced thioredoxin <=> Water + L-methionine + Oxidized thioredoxin  (cytoplasm)
   Genes: AYS25_RS02425

3. Methionine Adenosyltransferase (METAT), EC 2.5.1.6
   ATP + Water + L-methionine => S-Adenosyl-L-methionine + hydrogenphosphate + Diphosphate  (cytoplasm)
   Genes: AYS25_RS02285

4. S-adenosyl-L-methionine:S-adenosyl-L-methionine 3-amino-3-carboxypropyltransferase (AMTH3A3CPT)
   3 S-Adenosyl-L-methionine <=> 3 5-Methylthioadenosine + 4 proton + Nicotianamine  (cytoplasm)
   Genes: WP_001878719.1

5. cysteine synthase (Thiosulfate) (CYSS3r), EC 2.5.1.47
   O-Acetyl-L-serine + Reduced thioredoxin + thiosulfate(2-) <=> Acetate + L-cysteine + proton + Sulfite + Oxidized thioredoxin  (cytoplasm)
   Genes: WP_001878719.1

6. Cysteine Desulfhydrase (CYSDS), EC 4.4.1.1
   L-cysteine + Water => Hydrogen sulfide + Ammonium + Pyruvate  (cytoplasm)
   Genes: AYS25_RS01860 or WP_001242874.1

7. cysteine synthase (CYSS), EC 2.5.1.47
   O-Acetyl-L-serine + Hydrogen sulfide => Acetate + L-cysteine + proton  (cytoplasm)
   Genes: 992038.3.398_8.peg

8. 3-Mercaptopyruvate:Cyanide Sulfurtransferase (HMR_6515), EC 2.8.1.2
   3-mercaptopyruvate + Sulfite => Pyruvate + thiosulfate(2-)  (cytoplasm)
   Genes: WP_001155648.1 or AYS25_RS00940 or WP_000376944.1

9. S-ribosylhomocysteine cleavage enzyme (RHCCE), EC 4.4.1.21
   S-Ribosyl-L-homocysteine => 4,5-dihydroxy-2,3-pentanedione + L-homocysteine  (cytoplasm)
   Genes: AYS25_RS01855

10. Cystathionine Beta-Synthase (CYSTS), EC 4.2.1.22
   L-homocysteine + L-serine => L-cystathionine + Water  (cytoplasm)
   Genes: 992038.3.398_8.peg

11. Cystathionine G-Lyase (CYSTGL), EC 4.4.1.1
   L-cystathionine + Water => 2-Oxobutanoate + L-cysteine + Ammonium  (cytoplasm)
   Genes: AYS25_RS01860

12. Serine acetyltransferase (EC 2.3.1.30) (SERATi)
   Acetyl-CoA + L-serine => O-Acetyl-L-serine + Coenzyme A  (cytoplasm)
   Genes: 992038.3.1342_1.peg

13. L-Serine Ammonia-Lyase Ec:4.3.1.17 (r0060)
   L-serine => Ammonium + Pyruvate  (cytoplasm)
   Genes: AYS25_RS01975 and AYS25_RS01975